Pathway: Glycerolipid metabolism - Halomonas sp. DN3
KEGG pathway hadn00561
Organism: Halomonas sp. DN3 (Prokaryotes > Bacteria > other Gammaproteobacteria > Halomonas)
Projected from a reference pathway through KEGG orthologs, so not all of it need apply to this organism.
Only part of this genome's gene assignments is listed here.
Class: Metabolism > Lipid metabolism

## Reactions
sn-Glycerol 3-phosphate => 1-Acyl-sn-glycerol 3-phosphate. sn-Glycerol 3-phosphate + Acyl-CoA <=> 1-Acyl-sn-glycerol 3-phosphate + CoA (R00851, EC 2.3.1.15). Catalysed by glycerol-3-phosphate O-acyltransferase: plsB (NKF27_16285).
Glycerol => sn-Glycerol 3-phosphate. ATP + Glycerol <=> ADP + sn-Glycerol 3-phosphate (R00847, EC 2.7.1.30). Catalysed by glycerol kinase: glpK (NKF27_11665).
D-Glyceraldehyde <=> D-Glycerate. D-Glyceraldehyde + NAD+ + H2O <=> D-Glycerate + NADH + H+ (R01752, EC 1.2.1.3). Catalysed by aldehyde dehydrogenase (NAD+): NKF27_01650.
Acyl-[acyl-carrier protein] => Acyl phosphate. Acyl-[acyl-carrier protein] + Orthophosphate <=> Acyl phosphate + Acyl-carrier protein (R12240, EC 2.3.1.274). Catalysed by phosphate acyltransferase: plsX (NKF27_07990).
